Glycerophospholipid metabolism in Saccharomyces cerevisiae S288C
Subsystem of Model Exported from COBRA Toolbox (hongzhonglu/yeast_GEM_multi_omics_analysis), a genome-scale metabolic model of Saccharomyces cerevisiae S288C. It holds 102 reactions and 17 genes.

- ATP + ethanolamine → ADP + H+ + O-phosphoethanolamine in the cytoplasm. ethanolamine kinase, encoded by EKI1 [YDR147W] or CKI1 [YLR133W].
- CTP + H+ + O-phosphoethanolamine → CDP-ethanolamine + diphosphate in the cytoplasm. phosphoethanolamine cytidyltransferase, encoded by ECT1 [YGR007W].
- dihydroxyacetone phosphate + H+ + NADH → glycerol 3-phosphate + NAD in the cytoplasm. glycerol-3-phosphate dehydrogenase (NAD), encoded by GPD1 [YDL022W] or GPD2 [YOL059W].
- H2O + sn-glycero-3-phosphocholine → choline + glycerol 3-phosphate + H+ in the cytoplasm. glycerophosphodiester phosphodiesterase (glycerophosphocholine), encoded by GDE1 [YPL110C].
- H+ + NADPH + acylglycerone phosphate (16:0) → NADP(+) + 1-acyl-sn-glycerol 3-phosphate (16:0) in the cytoplasm. acyl dhap reductase (16:0), ER membrane, encoded by AYR1 [YIL124W].
- H+ + NADPH + acylglycerone phosphate (16:1) → NADP(+) + 1-acyl-sn-glycerol 3-phosphate (16:1) in the cytoplasm. acyl dhap reductase (16:1), ER membrane, encoded by AYR1 [YIL124W].
- H+ + NADPH + acylglycerone phosphate (18:0) → NADP(+) + 1-acyl-sn-glycerol 3-phosphate (18:0) in the cytoplasm. acyl dhap reductase (18:0), ER membrane, encoded by AYR1 [YIL124W].
- H+ + NADPH + acylglycerone phosphate (18:1) → NADP(+) + 1-acyl-sn-glycerol 3-phosphate (18:1) in the cytoplasm. acyl dhap reductase (18:1), ER membrane, encoded by AYR1 [YIL124W].
- H+ + acylglycerone phosphate (16:0) + NADPH → 1-acyl-sn-glycerol 3-phosphate (16:0) + NADP(+) in the cytoplasm. acyl dhap reductase (16:0), lipid particle, encoded by AYR1 [YIL124W].
- H+ + acylglycerone phosphate (16:1) + NADPH → 1-acyl-sn-glycerol 3-phosphate (16:1) + NADP(+) in the cytoplasm. acyl dhap reductase (16:1), lipid particle, encoded by AYR1 [YIL124W].
- H+ + acylglycerone phosphate (18:0) + NADPH → 1-acyl-sn-glycerol 3-phosphate (18:0) + NADP(+) in the cytoplasm. acyl dhap reductase (18:0), lipid particle, encoded by AYR1 [YIL124W].
- H+ + acylglycerone phosphate (18:1) + NADPH → 1-acyl-sn-glycerol 3-phosphate (18:1) + NADP(+) in the cytoplasm. acyl dhap reductase (18:1), lipid particle, encoded by AYR1 [YIL124W].
- H+ + phosphatidate (1-16:0, 2-16:1) + CTP ⇌ diphosphate + CDP-diacylglycerol (1-16:0, 2-16:1) in the cytoplasm. CDP-diacylglycerol synthase (1-16:0, 2-16:1), ER membrane, encoded by CDS1 [YBR029C].
- CDP-diacylglycerol (1-16:0, 2-16:1) + L-serine → 2 H+ + CMP + phosphatidyl-L-serine (1-16:0, 2-16:1) in the cytoplasm. PS synthase (1-16:0, 2-16:1), ER membrane, encoded by CHO1 [YER026C]. model.S(1281,1138) curated (PR #222)
- H+ + phosphatidate (1-16:1, 2-16:1) + CTP ⇌ diphosphate + CDP-diacylglycerol (1-16:1, 2-16:1) in the cytoplasm. CDP-diacylglycerol synthase (1-16:1, 2-16:1), ER membrane, encoded by CDS1 [YBR029C].
- CDP-diacylglycerol (1-16:1, 2-16:1) + L-serine → 2 H+ + CMP + phosphatidyl-L-serine (1-16:1, 2-16:1) in the cytoplasm. PS synthase (1-16:1, 2-16:1), ER membrane, encoded by CHO1 [YER026C]. model.S(1281,1139) curated (PR #222)
- H+ + phosphatidate (1-18:0, 2-16:1) + CTP ⇌ diphosphate + CDP-diacylglycerol (1-18:0, 2-16:1) in the cytoplasm. CDP-diacylglycerol synthase (1-18:0, 2-16:1), ER membrane, encoded by CDS1 [YBR029C].
- CDP-diacylglycerol (1-18:0, 2-16:1) + L-serine → 2 H+ + CMP + phosphatidyl-L-serine (1-18:0, 2-16:1) in the cytoplasm. PS synthase (1-18:0, 2-16:1), ER membrane, encoded by CHO1 [YER026C]. model.S(1281,1140) curated (PR #222)
- H+ + phosphatidate (1-18:1, 2-16:1) + CTP ⇌ diphosphate + CDP-diacylglycerol (1-18:1, 2-16:1) in the cytoplasm. CDP-diacylglycerol synthase (1-18:1, 2-16:1), ER membrane, encoded by CDS1 [YBR029C].
- CDP-diacylglycerol (1-18:1, 2-16:1) + L-serine → 2 H+ + CMP + phosphatidyl-L-serine (1-18:1, 2-16:1) in the cytoplasm. PS synthase (1-18:1, 2-16:1), ER membrane, encoded by CHO1 [YER026C]. model.S(1281,1141) curated (PR #222)
- H+ + phosphatidate (1-16:0, 2-18:1) + CTP ⇌ diphosphate + CDP-diacylglycerol (1-16:0, 2-18:1) in the cytoplasm. CDP-diacylglycerol synthase (1-16:0, 2-18:1), ER membrane, encoded by CDS1 [YBR029C].
- CDP-diacylglycerol (1-16:0, 2-18:1) + L-serine → 2 H+ + CMP + phosphatidyl-L-serine (1-16:0, 2-18:1) in the cytoplasm. PS synthase (1-16:0, 2-18:1), ER membrane, encoded by CHO1 [YER026C]. model.S(1281,1142) curated (PR #222)
- H+ + phosphatidate (1-16:1, 2-18:1) + CTP ⇌ diphosphate + CDP-diacylglycerol (1-16:1, 2-18:1) in the cytoplasm. CDP-diacylglycerol synthase (1-16:1, 2-18:1), ER membrane, encoded by CDS1 [YBR029C].
- CDP-diacylglycerol (1-16:1, 2-18:1) + L-serine → 2 H+ + CMP + phosphatidyl-L-serine (1-16:1, 2-18:1) in the cytoplasm. PS synthase (1-16:1, 2-18:1), ER membrane, encoded by CHO1 [YER026C]. model.S(1281,1143) curated (PR #222)
- H+ + phosphatidate (1-18:0, 2-18:1) + CTP ⇌ diphosphate + CDP-diacylglycerol (1-18:0, 2-18:1) in the cytoplasm. CDP-diacylglycerol synthase (1-18:0, 2-18:1), ER membrane, encoded by CDS1 [YBR029C].
- CDP-diacylglycerol (1-18:0, 2-18:1) + L-serine → 2 H+ + CMP + phosphatidyl-L-serine (1-18:0, 2-18:1) in the cytoplasm. PS synthase (1-18:0, 2-18:1), ER membrane, encoded by CHO1 [YER026C]. model.S(1281,1144) curated (PR #222)
- H+ + phosphatidate (1-18:1, 2-18:1) + CTP ⇌ diphosphate + CDP-diacylglycerol (1-18:1, 2-18:1) in the cytoplasm. CDP-diacylglycerol synthase (1-18:1, 2-18:1), ER membrane, encoded by CDS1 [YBR029C].
- CDP-diacylglycerol (1-18:1, 2-18:1) + L-serine → 2 H+ + CMP + phosphatidyl-L-serine (1-18:1, 2-18:1) in the cytoplasm. PS synthase (1-18:1, 2-18:1), ER membrane, encoded by CHO1 [YER026C]. model.S(1281,1145) curated (PR #222)
- phosphatidate (1-16:0, 2-16:1) + CTP + H+ ⇌ diphosphate + CDP-diacylglycerol (1-16:0, 2-16:1) in the cytoplasm. CDP-diacylglycerol synthase (1-16:0, 2-16:1), mitochondrial membrane, encoded by CDS1 [YBR029C].
- CTP + H+ + phosphatidate (1-16:1, 2-16:1) ⇌ diphosphate + CDP-diacylglycerol (1-16:1, 2-16:1) in the cytoplasm. CDP-diacylglycerol synthase (1-16:1, 2-16:1), mitochondrial membrane, encoded by CDS1 [YBR029C].
- CTP + H+ + phosphatidate (1-18:0, 2-16:1) ⇌ diphosphate + CDP-diacylglycerol (1-18:0, 2-16:1) in the cytoplasm. CDP-diacylglycerol synthase (1-18:0, 2-16:1), mitochondrial membrane, encoded by CDS1 [YBR029C].
- CTP + H+ + phosphatidate (1-18:1, 2-16:1) ⇌ diphosphate + CDP-diacylglycerol (1-18:1, 2-16:1) in the cytoplasm. CDP-diacylglycerol synthase (1-18:1, 2-16:1), mitochondrial membrane, encoded by CDS1 [YBR029C].
- CTP + H+ + phosphatidate (1-16:0, 2-18:1) ⇌ diphosphate + CDP-diacylglycerol (1-16:0, 2-18:1) in the cytoplasm. CDP-diacylglycerol synthase (1-16:0, 2-18:1), mitochondrial membrane, encoded by CDS1 [YBR029C].
- CTP + H+ + phosphatidate (1-16:1, 2-18:1) ⇌ diphosphate + CDP-diacylglycerol (1-16:1, 2-18:1) in the cytoplasm. CDP-diacylglycerol synthase (1-16:1, 2-18:1), mitochondrial membrane, encoded by CDS1 [YBR029C].
- stearoyl-CoA + sn-2-acyl-1-lysophosphatidylinositol (16:1) ⇌ CoA + 1-phosphatidyl-1D-myo-inositol (1-18:0, 2-16:1) in the cytoplasm. lysoPI acyltransferase (1-18:0, 2-16:1), ER membrane, encoded by CST26 [YBR042C].
- stearoyl-CoA + sn-2-acyl-1-lysophosphatidylinositol (18:1) ⇌ CoA + 1-phosphatidyl-1D-myo-inositol (1-18:0, 2-18:1) in the cytoplasm. lysoPI acyltransferase (1-18:0, 2-18:1), ER membrane, encoded by CST26 [YBR042C].
- phosphatidyl-L-serine (1-16:0, 2-16:1) → CO2 + phosphatidylethanolamine (1-16:0, 2-16:1) in the cytoplasm. PS decarboxylase (1-16:0, 2-16:1), Golgi membrane, encoded by PSD2 [YGR170W]. model.S(1640,1164) curated (PR #222)
- phosphatidyl-L-serine (1-16:1, 2-16:1) → CO2 + phosphatidylethanolamine (1-16:1, 2-16:1) in the cytoplasm. PS decarboxylase (1-16:1, 2-16:1), Golgi membrane, encoded by PSD2 [YGR170W]. model.S(1640,1165) curated (PR #222)
- phosphatidyl-L-serine (1-18:0, 2-16:1) → CO2 + phosphatidylethanolamine (1-18:0, 2-16:1) in the cytoplasm. PS decarboxylase (1-18:0, 2-16:1), Golgi membrane, encoded by PSD2 [YGR170W]. model.S(1640,1166) curated (PR #222)
- phosphatidyl-L-serine (1-18:1, 2-16:1) → CO2 + phosphatidylethanolamine (1-18:1, 2-16:1) in the cytoplasm. PS decarboxylase (1-18:1, 2-16:1), Golgi membrane, encoded by PSD2 [YGR170W]. model.S(1640,1167) curated (PR #222)
- phosphatidyl-L-serine (1-16:0, 2-18:1) → CO2 + phosphatidylethanolamine (1-16:0, 2-18:1) in the cytoplasm. PS decarboxylase (1-16:0, 2-18:1), Golgi membrane, encoded by PSD2 [YGR170W]. model.S(1640,1168) curated (PR #222)
- phosphatidyl-L-serine (1-16:1, 2-18:1) → CO2 + phosphatidylethanolamine (1-16:1, 2-18:1) in the cytoplasm. PS decarboxylase (1-16:1, 2-18:1), Golgi membrane, encoded by PSD2 [YGR170W]. model.S(1640,1169) curated (PR #222)
- phosphatidyl-L-serine (1-18:0, 2-18:1) → CO2 + phosphatidylethanolamine (1-18:0, 2-18:1) in the cytoplasm. PS decarboxylase (1-18:0, 2-18:1), Golgi membrane, encoded by PSD2 [YGR170W]. model.S(1640,1170) curated (PR #222)
- phosphatidyl-L-serine (1-18:1, 2-18:1) → CO2 + phosphatidylethanolamine (1-18:1, 2-18:1) in the cytoplasm. PS decarboxylase (1-18:1, 2-18:1), Golgi membrane, encoded by PSD2 [YGR170W]. model.S(1640,1171) curated (PR #222)
- phosphatidyl-L-serine (1-16:0, 2-16:1) → CO2 + phosphatidylethanolamine (1-16:0, 2-16:1) in the cytoplasm. PS decarboxylase (1-16:0, 2-16:1), vacuolar membrane, encoded by PSD2 [YGR170W]. model.S(1658,1172) curated (PR #222)
- phosphatidyl-L-serine (1-16:1, 2-16:1) → CO2 + phosphatidylethanolamine (1-16:1, 2-16:1) in the cytoplasm. PS decarboxylase (1-16:1, 2-16:1), vacuolar membrane, encoded by PSD2 [YGR170W]. model.S(1658,1173) curated (PR #222)
- phosphatidyl-L-serine (1-18:0, 2-16:1) → CO2 + phosphatidylethanolamine (1-18:0, 2-16:1) in the cytoplasm. PS decarboxylase (1-18:0, 2-16:1), vacuolar membrane, encoded by PSD2 [YGR170W]. model.S(1658,1174) curated (PR #222)
- phosphatidyl-L-serine (1-18:1, 2-16:1) → CO2 + phosphatidylethanolamine (1-18:1, 2-16:1) in the cytoplasm. PS decarboxylase (1-18:1, 2-16:1), vacuolar membrane, encoded by PSD2 [YGR170W]. model.S(1658,1175) curated (PR #222)
- phosphatidyl-L-serine (1-16:0, 2-18:1) → CO2 + phosphatidylethanolamine (1-16:0, 2-18:1) in the cytoplasm. PS decarboxylase (1-16:0, 2-18:1), vacuolar membrane, encoded by PSD2 [YGR170W]. model.S(1658,1176) curated (PR #222)
- phosphatidyl-L-serine (1-16:1, 2-18:1) → CO2 + phosphatidylethanolamine (1-16:1, 2-18:1) in the cytoplasm. PS decarboxylase (1-16:1, 2-18:1), vacuolar membrane, encoded by PSD2 [YGR170W]. model.S(1658,1177) curated (PR #222)
- phosphatidyl-L-serine (1-18:0, 2-18:1) → CO2 + phosphatidylethanolamine (1-18:0, 2-18:1) in the cytoplasm. PS decarboxylase (1-18:0, 2-18:1), vacuolar membrane, encoded by PSD2 [YGR170W]. model.S(1658,1178) curated (PR #222)
- phosphatidyl-L-serine (1-18:1, 2-18:1) → CO2 + phosphatidylethanolamine (1-18:1, 2-18:1) in the cytoplasm. PS decarboxylase (1-18:1, 2-18:1), vacuolar membrane, encoded by PSD2 [YGR170W]. model.S(1658,1179) curated (PR #222)
- diglyceride (1-16:0, 2-16:1) + CDP-ethanolamine → H+ + CMP + phosphatidylethanolamine (1-16:0, 2-16:1) in the cytoplasm. ethanolaminephosphotransferase (1-16:0, 2-16:1), ER membrane, encoded by EPT1 [YHR123W].
- phosphatidylethanolamine (1-16:0, 2-16:1) + S-adenosyl-L-methionine → H+ + S-adenosyl-L-homocysteine + phosphatidyl-N-methylethanolamine (1-16:0, 2-16:1) in the cytoplasm. PE methyltransferase (1-16:0, 2-16:1), ER membrane, encoded by CHO2 [YGR157W] or OPI3 [YJR073C].
- S-adenosyl-L-methionine + phosphatidyl-N-methylethanolamine (1-16:0, 2-16:1) → H+ + S-adenosyl-L-homocysteine + phosphatidyl-N,N-dimethylethanolamine (1-16:0, 2-16:1) in the cytoplasm. phosphatidyl-N-methylethanolamine methyltransferase (1-16:0, 2-16:1), ER membrane, encoded by OPI3 [YJR073C].
- S-adenosyl-L-methionine + phosphatidyl-N,N-dimethylethanolamine (1-16:0, 2-16:1) → H+ + S-adenosyl-L-homocysteine + phosphatidylcholine (1-16:0, 2-16:1) in the cytoplasm. phosphatidyl-N,N-dimethylethanolamine methyltransferase (1-16:0, 2-16:1), ER membrane, encoded by OPI3 [YJR073C].
- diglyceride (1-16:1, 2-16:1) + CDP-ethanolamine → H+ + CMP + phosphatidylethanolamine (1-16:1, 2-16:1) in the cytoplasm. ethanolaminephosphotransferase (1-16:1, 2-16:1), ER membrane, encoded by EPT1 [YHR123W].
- S-adenosyl-L-methionine + phosphatidylethanolamine (1-16:1, 2-16:1) → H+ + S-adenosyl-L-homocysteine + phosphatidyl-N-methylethanolamine (1-16:1, 2-16:1) in the cytoplasm. PE methyltransferase (1-16:1, 2-16:1), ER membrane, encoded by CHO2 [YGR157W] or OPI3 [YJR073C].
- S-adenosyl-L-methionine + phosphatidyl-N-methylethanolamine (1-16:1, 2-16:1) → H+ + S-adenosyl-L-homocysteine + phosphatidyl-N,N-dimethylethanolamine (1-16:1, 2-16:1) in the cytoplasm. phosphatidyl-N-methylethanolamine methyltransferase (1-16:1, 2-16:1), ER membrane, encoded by OPI3 [YJR073C].
- S-adenosyl-L-methionine + phosphatidyl-N,N-dimethylethanolamine (1-16:1, 2-16:1) → H+ + S-adenosyl-L-homocysteine + phosphatidylcholine (1-16:1, 2-16:1) in the cytoplasm. phosphatidyl-N,N-dimethylethanolamine methyltransferase (1-16:1, 2-16:1), ER membrane, encoded by OPI3 [YJR073C].
- diglyceride (1-18:0, 2-16:1) + CDP-ethanolamine → H+ + CMP + phosphatidylethanolamine (1-18:0, 2-16:1) in the cytoplasm. ethanolaminephosphotransferase (1-18:0, 2-16:1), ER membrane, encoded by EPT1 [YHR123W].
- S-adenosyl-L-methionine + phosphatidylethanolamine (1-18:0, 2-16:1) → H+ + S-adenosyl-L-homocysteine + phosphatidyl-N-methylethanolamine (1-18:0, 2-16:1) in the cytoplasm. PE methyltransferase (1-18:0, 2-16:1), ER membrane, encoded by CHO2 [YGR157W] or OPI3 [YJR073C].
- S-adenosyl-L-methionine + phosphatidyl-N-methylethanolamine (1-18:0, 2-16:1) → H+ + S-adenosyl-L-homocysteine + phosphatidyl-N,N-dimethylethanolamine (1-18:0, 2-16:1) in the cytoplasm. phosphatidyl-N-methylethanolamine methyltransferase (1-18:0, 2-16:1), ER membrane, encoded by OPI3 [YJR073C].
- S-adenosyl-L-methionine + phosphatidyl-N,N-dimethylethanolamine (1-18:0, 2-16:1) → H+ + S-adenosyl-L-homocysteine + phosphatidylcholine (1-18:0, 2-16:1) in the cytoplasm. phosphatidyl-N,N-dimethylethanolamine methyltransferase (1-18:0, 2-16:1), ER membrane, encoded by OPI3 [YJR073C].
- diglyceride (1-18:1, 2-16:1) + CDP-ethanolamine → H+ + CMP + phosphatidylethanolamine (1-18:1, 2-16:1) in the cytoplasm. ethanolaminephosphotransferase (1-18:1, 2-16:1), ER membrane, encoded by EPT1 [YHR123W].
- diglyceride (1-16:0, 2-18:1) + CDP-ethanolamine → H+ + CMP + phosphatidylethanolamine (1-16:0, 2-18:1) in the cytoplasm. ethanolaminephosphotransferase (1-16:0, 2-18:1), ER membrane, encoded by EPT1 [YHR123W].
- S-adenosyl-L-methionine + phosphatidylethanolamine (1-16:0, 2-18:1) → H+ + S-adenosyl-L-homocysteine + phosphatidyl-N-methylethanolamine (1-16:0, 2-18:1) in the cytoplasm. PE methyltransferase (1-16:0, 2-18:1), ER membrane, encoded by CHO2 [YGR157W] or OPI3 [YJR073C].
- S-adenosyl-L-methionine + phosphatidyl-N-methylethanolamine (1-16:0, 2-18:1) → H+ + S-adenosyl-L-homocysteine + phosphatidyl-N,N-dimethylethanolamine (1-16:0, 2-18:1) in the cytoplasm. phosphatidyl-N-methylethanolamine methyltransferase (1-16:0, 2-18:1), ER membrane, encoded by OPI3 [YJR073C].
- S-adenosyl-L-methionine + phosphatidyl-N,N-dimethylethanolamine (1-16:0, 2-18:1) → H+ + S-adenosyl-L-homocysteine + phosphatidylcholine (1-16:0, 2-18:1) in the cytoplasm. phosphatidyl-N,N-dimethylethanolamine methyltransferase (1-16:0, 2-18:1), ER membrane, encoded by OPI3 [YJR073C].
- diglyceride (1-16:1, 2-18:1) + CDP-ethanolamine → H+ + CMP + phosphatidylethanolamine (1-16:1, 2-18:1) in the cytoplasm. ethanolaminephosphotransferase (1-16:1, 2-18:1), ER membrane, encoded by EPT1 [YHR123W].
- diglyceride (1-18:0, 2-18:1) + CDP-ethanolamine → H+ + CMP + phosphatidylethanolamine (1-18:0, 2-18:1) in the cytoplasm. ethanolaminephosphotransferase (1-18:0, 2-18:1), ER membrane, encoded by EPT1 [YHR123W].
- diglyceride (1-18:1, 2-18:1) + CDP-ethanolamine → H+ + CMP + phosphatidylethanolamine (1-18:1, 2-18:1) in the cytoplasm. ethanolaminephosphotransferase (1-18:1, 2-18:1), ER membrane, encoded by EPT1 [YHR123W].
- diglyceride (1-16:0, 2-16:1) + CDP-choline → H+ + CMP + phosphatidylcholine (1-16:0, 2-16:1) in the cytoplasm. cholinephosphotransferase (1-16:0, 2-16:1), ER membrane, encoded by EPT1 [YHR123W] or CPT1 [YNL130C].
- diglyceride (1-16:1, 2-16:1) + CDP-choline → H+ + CMP + phosphatidylcholine (1-16:1, 2-16:1) in the cytoplasm. cholinephosphotransferase (1-16:1, 2-16:1), ER membrane, encoded by EPT1 [YHR123W] or CPT1 [YNL130C].
- diglyceride (1-18:0, 2-16:1) + CDP-choline → H+ + CMP + phosphatidylcholine (1-18:0, 2-16:1) in the cytoplasm. cholinephosphotransferase (1-18:0, 2-16:1), ER membrane, encoded by EPT1 [YHR123W] or CPT1 [YNL130C].
- diglyceride (1-18:1, 2-16:1) + CDP-choline → H+ + CMP + phosphatidylcholine (1-18:1, 2-16:1) in the cytoplasm. cholinephosphotransferase (1-18:1, 2-16:1), ER membrane, encoded by EPT1 [YHR123W] or CPT1 [YNL130C].
- diglyceride (1-16:0, 2-18:1) + CDP-choline → H+ + CMP + phosphatidylcholine (1-16:0, 2-18:1) in the cytoplasm. cholinephosphotransferase (1-16:0, 2-18:1), ER membrane, encoded by EPT1 [YHR123W] or CPT1 [YNL130C].
- diglyceride (1-16:1, 2-18:1) + CDP-choline → H+ + CMP + phosphatidylcholine (1-16:1, 2-18:1) in the cytoplasm. cholinephosphotransferase (1-16:1, 2-18:1), ER membrane, encoded by EPT1 [YHR123W] or CPT1 [YNL130C].
- diglyceride (1-18:0, 2-18:1) + CDP-choline → H+ + CMP + phosphatidylcholine (1-18:0, 2-18:1) in the cytoplasm. cholinephosphotransferase (1-18:0, 2-18:1), ER membrane, encoded by EPT1 [YHR123W] or CPT1 [YNL130C].
- diglyceride (1-18:1, 2-18:1) + CDP-choline → H+ + CMP + phosphatidylcholine (1-18:1, 2-18:1) in the cytoplasm. cholinephosphotransferase (1-18:1, 2-18:1), ER membrane, encoded by EPT1 [YHR123W] or CPT1 [YNL130C].
- 1-acylglycerophosphocholine (16:0) + palmitoleoyl-CoA(4-) → phosphatidylcholine (1-16:0, 2-16:1) + CoA in the cytoplasm. lysoPC acyltransferase (1-16:0, 2-16:1), mitochondrial membrane, no gene assigned.
- 1-acylglycerophosphocholine (16:0) + oleoyl-CoA → phosphatidylcholine (1-16:0, 2-18:1) + CoA in the cytoplasm. lysoPC acyltransferase (1-16:0, 2-18:1), mitochondrial membrane, no gene assigned.
- 1-acylglycerophosphocholine (16:1) + palmitoleoyl-CoA(4-) → phosphatidylcholine (1-16:1, 2-16:1) + CoA in the cytoplasm. lysoPC acyltransferase (1-16:1, 2-16:1), mitochondrial membrane, no gene assigned.
- 1-acylglycerophosphocholine (16:1) + oleoyl-CoA → phosphatidylcholine (1-16:1, 2-18:1) + CoA in the cytoplasm. lysoPC acyltransferase (1-16:1, 2-18:1), mitochondrial membrane, no gene assigned.
- 1-acylglycerophosphocholine (18:0) + palmitoleoyl-CoA(4-) → phosphatidylcholine (1-18:0, 2-16:1) + CoA in the cytoplasm. lysoPC acyltransferase (1-18:0, 2-16:1), mitochondrial membrane, no gene assigned.
- 1-acylglycerophosphocholine (18:0) + oleoyl-CoA → phosphatidylcholine (1-18:0, 2-18:1) + CoA in the cytoplasm. lysoPC acyltransferase (1-18:0, 2-18:1), mitochondrial membrane, no gene assigned.
- 1-acylglycerophosphocholine (18:1) + palmitoleoyl-CoA(4-) → phosphatidylcholine (1-18:1, 2-16:1) + CoA in the cytoplasm. lysoPC acyltransferase (1-18:1, 2-16:1), mitochondrial membrane, no gene assigned.
- 1-acylglycerophosphocholine (18:1) + oleoyl-CoA → phosphatidylcholine (1-18:1, 2-18:1) + CoA in the cytoplasm. lysoPC acyltransferase (1-18:1, 2-18:1), mitochondrial membrane, no gene assigned.
- H2O + phosphatidylglycerol (1-16:0, 2-16:1) → 2 H+ + glycerol 3-phosphate + diglyceride (1-16:0, 2-16:1) in the cytoplasm. PG phospholipase C (1-16:0, 2-16:1), mitochondrial membrane, encoded by PGC1 [YPL206C]. model.S(1588,1772) curated (PR #222)
- H2O + phosphatidylglycerol (1-16:1, 2-16:1) → 2 H+ + glycerol 3-phosphate + diglyceride (1-16:1, 2-16:1) in the cytoplasm. PG phospholipase C (1-16:1, 2-16:1), mitochondrial membrane, encoded by PGC1 [YPL206C]. model.S(1588,1773) curated (PR #222)
- H2O + phosphatidylglycerol (1-18:0, 2-16:1) → 2 H+ + glycerol 3-phosphate + diglyceride (1-18:0, 2-16:1) in the cytoplasm. PG phospholipase C (1-18:0, 2-16:1), mitochondrial membrane, encoded by PGC1 [YPL206C]. model.S(1588,1774) curated (PR #222)
- H2O + phosphatidylglycerol (1-18:1, 2-16:1) → 2 H+ + glycerol 3-phosphate + diglyceride (1-18:1, 2-16:1) in the cytoplasm. PG phospholipase C (1-18:1, 2-16:1), mitochondrial membrane, encoded by PGC1 [YPL206C]. model.S(1588,1775) curated (PR #222)
- H2O + phosphatidylglycerol (1-16:0, 2-18:1) → 2 H+ + glycerol 3-phosphate + diglyceride (1-16:0, 2-18:1) in the cytoplasm. PG phospholipase C (1-16:0, 2-18:1), mitochondrial membrane, encoded by PGC1 [YPL206C]. model.S(1588,1776) curated (PR #222)
- H2O + phosphatidylglycerol (1-16:1, 2-18:1) → 2 H+ + glycerol 3-phosphate + diglyceride (1-16:1, 2-18:1) in the cytoplasm. PG phospholipase C (1-16:1, 2-18:1), mitochondrial membrane, encoded by PGC1 [YPL206C]. model.S(1588,1777) curated (PR #222)
- H+ + phosphatidylcholine (1-16:0, 2-16:1) + H2O → choline + phosphatidate (1-16:0, 2-16:1) in the cytoplasm. PC phospholipase D (1-16:0, 2-16:1), cell envelope, encoded by SPO14 [YKR031C]. model.S(600,1778) curated (PR #222)
- H+ + H2O + phosphatidylcholine (1-16:1, 2-16:1) → choline + phosphatidate (1-16:1, 2-16:1) in the cytoplasm. PC phospholipase D (1-16:1, 2-16:1), cell envelope, encoded by SPO14 [YKR031C]. model.S(600,1779) curated (PR #222)
- H+ + H2O + phosphatidylcholine (1-18:0, 2-16:1) → choline + phosphatidate (1-18:0, 2-16:1) in the cytoplasm. PC phospholipase D (1-18:0, 2-16:1), cell envelope, encoded by SPO14 [YKR031C]. model.S(600,1780) curated (PR #222)
- H+ + H2O + phosphatidylcholine (1-18:1, 2-16:1) → choline + phosphatidate (1-18:1, 2-16:1) in the cytoplasm. PC phospholipase D (1-18:1, 2-16:1), cell envelope, encoded by SPO14 [YKR031C]. model.S(600,1781) curated (PR #222)
- H+ + H2O + phosphatidylcholine (1-16:0, 2-18:1) → choline + phosphatidate (1-16:0, 2-18:1) in the cytoplasm. PC phospholipase D (1-16:0, 2-18:1), cell envelope, encoded by SPO14 [YKR031C]. model.S(600,1782) curated (PR #222)
- H+ + H2O + phosphatidylcholine (1-16:1, 2-18:1) → choline + phosphatidate (1-16:1, 2-18:1) in the cytoplasm. PC phospholipase D (1-16:1, 2-18:1), cell envelope, encoded by SPO14 [YKR031C]. model.S(600,1783) curated (PR #222)
- H+ + H2O + phosphatidylcholine (1-18:0, 2-18:1) → choline + phosphatidate (1-18:0, 2-18:1) in the cytoplasm. PC phospholipase D (1-18:0, 2-18:1), cell envelope, encoded by SPO14 [YKR031C]. model.S(600,1784) curated (PR #222)
- H+ + H2O + phosphatidylcholine (1-18:1, 2-18:1) → choline + phosphatidate (1-18:1, 2-18:1) in the cytoplasm. PC phospholipase D (1-18:1, 2-18:1), cell envelope, encoded by SPO14 [YKR031C]. model.S(600,1785) curated (PR #222)

Genes: EKI1, CKI1, GPD1, GPD2, GDE1, ECT1, AYR1, CDS1, CHO1, CST26, PSD2, CHO2, OPI3, EPT1, CPT1, PGC1, SPO14